Reactions with no subsystem in Phocaeicola plebeius DSM 17135 (part 12 of 12)
Subsystem of communityA_484018_6_modelXA_1235835_3_model (LuisSoares/MMinte), a genome-scale metabolic model of Phocaeicola plebeius DSM 17135. It holds 2057 reactions and 1310 genes.

2057. ATP Sedoheptulose 7 phosphate 1 phosphotransferase
   ATP + Sedoheptulose7 phosphate <-> ADP + H + Sedoheptulose 1 7 bisphosphate  (cytosol_0)
   Genes: (fig|1235835.3.peg.1953) or RefSeq.1235835.3.ASTA01000038.CDS.25242.26315.fwd or (fig|1235835.3.peg.626) or RefSeq.1235835.3.ASTA01000014.CDS.133779.134765.fwd